Path2Models BMID000000142278: Folate biosynthesis
Organism: Amphibacillus xylanus (strain ATCC 51415 / DSM 6626 / JCM 7361 / LMG 17667 / NBRC 15112 / Ep01)
15 reactions and 6 genes.
The model assigns no subsystems; reactions are grouped by the KEGG pathway of their KEGG reaction, so a group may be only a fragment of its pathway. Arrows are two-way because the pipeline did not curate directions.

1. dihydrofolate:NAD+ oxidoreductase (MNXR14999_i), EC 1.5.1.3
   H(+) + NADH(2-) + folate <-> dihydrofolate(2-) + NAD(+)  (intracellular)
   Genes: AXY_12830
   KEGG R02235

2. 5,6,7,8-tetrahydrofolate:NAD+ oxidoreductase (MNXR14705_i), EC 1.5.1.3
   H(+) + NADH(2-) + dihydrofolate(2-) <-> (6S)-5,6,7,8-tetrahydrofolate + NAD(+)  (intracellular)
   Genes: AXY_12830
   KEGG R00936

3. 5,6,7,8-tetrahydrofolate:NAD+ oxidoreductase (MNXR14706_i), EC 1.5.1.3
   2 H(+) + 2 NADH(2-) + folate <-> (6S)-5,6,7,8-tetrahydrofolate + 2 NAD(+)  (intracellular)
   Genes: AXY_12830
   KEGG R00937

4. 5,6,7,8-tetrahydrofolate:NADP+ oxidoreductase (MNXR1561_i), EC 1.5.1.3
   H(+) + dihydrofolate(2-) + NADPH <-> NADP(+) + (6S)-5,6,7,8-tetrahydrofolate  (intracellular)
   Genes: AXY_12830
   KEGG R00939

5. dihydrofolate:NADP+ oxidoreductase (MNXR2269_i), EC 1.5.1.3
   H(+) + NADPH + folate <-> dihydrofolate(2-) + NADP(+)  (intracellular)
   Genes: AXY_12830
   KEGG R02236

6. 7,8-dihydropteroate:L-glutamate ligase (ADP-forming) (MNXR32670_i), EC 6.3.2.12, 6.3.2.17
   H(+) + dihydrofolate(2-) + ADP + phosphate <-> ATP + L-glutamate + 7,8-dihydropteroate  (intracellular)
   Genes: AXY_09990
   KEGG R02237

7. 2-amino-4-hydroxy-6-hydroxymethyl-7,8-dihydropteridine-diphosphate:4-aminobenzoate 2-amino-4-hydroxydihydropteridine-6-methenyltransferase (MNXR55231_i), EC 2.5.1.15
   2-Amino-4-hydroxy-6-hydroxymethyl-7,8-dihydropteridine diphosphate + 4-aminobenzoate <-> diphosphate(3-) + 7,8-dihydropteroate  (intracellular)
   Genes: AXY_00870
   KEGG R03067

8. 2-amino-4-hydroxy-6-hydroxymethyl-7,8-dihydropteridine:4-aminobenzoate 2-amino-4-hydroxydihydropteridine-6-methenyltransferase (MNXR1587_i), EC 2.5.1.15
   H2O + 7,8-dihydropteroate <-> 4-aminobenzoate + 2-amino-6-(hydroxymethyl)-7,8-dihydropteridin-4-ol  (intracellular)
   Genes: AXY_00870
   KEGG R03066

9. ATP:2-amino-4-hydroxy-6-hydroxymethyl-7,8-dihydropteridine 6'-pyrophosphotransferase (MNXR55638_i), EC 2.7.6.3
   H(+) + 2-Amino-4-hydroxy-6-hydroxymethyl-7,8-dihydropteridine diphosphate + AMP <-> ATP + 2-amino-6-(hydroxymethyl)-7,8-dihydropteridin-4-ol  (intracellular)
   Genes: AXY_00890
   KEGG R03503

10. 2-amino-4-hydroxy-6-(D-erythro-1,2,3-trihydroxypropyl)-7,8-dihydropteridine glycolaldehyde-lyase (MNXR1567_i), EC 4.1.2.25
   7,8-dihydroneopterin <-> glycolaldehyde + 2-amino-6-(hydroxymethyl)-7,8-dihydropteridin-4-ol  (intracellular)
   Genes: AXY_00880
   KEGG R03504

11. 4-amino-4-deoxychorismate pyruvate-lyase (MNXR467_i), EC 4.1.3.38
   H(+) + pyruvate + 4-aminobenzoate <-> 4-amino-4-deoxychorismate(1-)  (intracellular)
   Genes: AXY_06830
   KEGG R05553

12. chorismate:L-glutamine aminotransferase (MNXR30623_i), EC 2.6.1.85
   chorismate(2-) + L-glutamine zwitterion <-> 4-amino-4-deoxychorismate(1-) + L-glutamate  (intracellular)
   Genes: AXY_06830
   KEGG R01716

13. Tetrahydrofolyl-[Glu](n):L-glutamate gamma-ligase (ADP-forming) (MNXR36005_i), EC 6.3.2.17
   Tetrahydrofolyl-[Glu](n) + ATP + L-glutamate <-> Tetrahydrofolyl-[Glu](n) + ADP + phosphate  (intracellular)
   Genes: AXY_09990
   KEGG R04241

14. Tetrahydrofolate:L-glutamate gamma-ligase (ADP-forming) (MNXR55940_i), EC 6.3.2.17
   ATP + (6S)-5,6,7,8-tetrahydrofolate + L-glutamate <-> a tetrahydrofolate-glutamate + ADP + phosphate  (intracellular)
   Genes: AXY_09990
   KEGG R00942

15. 5,6,7,8-tetrahydrofolate:NADP+ oxidoreductase (MNXR14707_i), EC 1.5.1.3
   2 H(+) + 2 NADPH + folate <-> 2 NADP(+) + (6S)-5,6,7,8-tetrahydrofolate  (intracellular)
   Genes: AXY_12830
   KEGG R00940

Genes: AXY_12830, AXY_06830, AXY_09990, AXY_00870, AXY_00890, AXY_00880